iCN718 strain model 470.3106: Histidine metabolism
Organism: Acinetobacter baumannii strain 470.3106
18 reactions and 28 genes.

1. ATP phosphoribosyltransferase, EC 2.4.2.17
   ATP C10H12N5O13P3 + 5-Phospho-alpha-D-ribose 1-diphosphate -> Diphosphate + 1-(5-Phosphoribosyl)-ATP  (cytosol)
   Genes: ABAYE2593 or ABAYE3132

2. Phosphoribosyl-ATP pyrophosphatase, EC 3.6.1.31
   H2O + 1-(5-Phosphoribosyl)-ATP -> H+ + Diphosphate + 1-(5-Phosphoribosyl)-AMP  (cytosol)
   Genes: ABAYE3428

3. Phosphoribosyl-AMP cyclohydrolase, EC 3.5.4.19
   H2O + 1-(5-Phosphoribosyl)-AMP -> 1-(5-Phosphoribosyl)-5-[(5-phosphoribosylamino)methylideneamino]imidazole-4-carboxamide  (cytosol)
   Genes: ABAYE3428

4. 1-(5-phosphoribosyl)-5-[(5-phosphoribosylamino)methylideneamino)imidazole-4-carboxamide isomerase, EC 5.3.1.16
   1-(5-Phosphoribosyl)-5-[(5-phosphoribosylamino)methylideneamino]imidazole-4-carboxamide -> 5-[(5-phospho-1-deoxyribulos-1-ylamino)methylideneamino]-1-(5-phosphoribosyl)imidazole-4-carboxamide  (cytosol)
   Genes: ABAYE0250

5. Imidazole-glycerol-3-phosphate synthase, EC 2.4.2.-, 4.1.3.-, 4.3.2.
   L-Glutamine + 5-[(5-phospho-1-deoxyribulos-1-ylamino)methylideneamino]-1-(5-phosphoribosyl)imidazole-4-carboxamide -> 5-Amino-1-(5-Phospho-D-ribosyl)imidazole-4-carboxamide + D-erythro-1-(Imidazol-4-yl)glycerol 3-phosphate + L-Glutamate + H+  (cytosol)
   Genes: ABAYE0243 or ABAYE0253

6. Imidazoleglycerol-phosphate dehydratase, EC 4.2.1.19
   D-erythro-1-(Imidazol-4-yl)glycerol 3-phosphate -> H2O + 3-(Imidazol-4-yl)-2-oxopropyl phosphate  (cytosol)
   Genes: ABAYE0254

7. Histidinol-phosphate transaminase, EC 2.6.1.9
   L-Glutamate + 3-(Imidazol-4-yl)-2-oxopropyl phosphate -> 2-Oxoglutarate + L-Histidinol phosphate  (cytosol)
   Genes: ABAYE3130

8. Histidinol-phosphatase, EC 3.1.3.15
   H2O + L-Histidinol phosphate -> L-Histidinol + Phosphate  (cytosol)

9. Histidinol dehydrogenase, EC 1.1.1.23
   H2O + L-Histidinol + 2 NAD+ -> 3 H+ + L-Histidine + 2 NADH  (cytosol)
   Genes: ABAYE3131

10. HnRNP arginine N methyltransferase, EC 2.1.1.-
   S-Adenosyl-L-methionine + L-Histidine -> N pai Methyl L histidine C7H11N3O2 + S-Adenosyl-L-homocysteine + H+  (cytosol)
   Genes: ABAYE0624 or ABAYE2481 or ABAYE2566 or ABAYE2771 or ABAYE2871

11. Histidyl-tRNA synthetase, EC 6.1.1.21
   ATP C10H12N5O13P3 + L-Histidine + TRNA(His) -> AMP C10H12N5O7P + L-Histidyl-tRNA(His) + Diphosphate  (cytosol)
   Genes: ABAYE3262

12. Histidase r, EC 4.3.1.3
   L-Histidine -> Ammonium + Urocanate  (cytosol)
   Genes: ABAYE0076

13. Urocanase, EC 4.2.1.49
   H2O + Urocanate -> 4-Imidazolone-5-propanoate  (cytosol)
   Genes: ABAYE0075

14. Imidazolonepropionase, EC 3.5.2, 3.5.2.7
   4-Imidazolone-5-propanoate + H2O -> N-Formimidoyl-L-glutamate + H+  (cytosol)
   Genes: ABAYE0078

15. Formimidoylglutamase, EC 3.5.3.8
   N-Formimidoyl-L-glutamate + H2O + H+ -> Formamide + L-Glutamate  (cytosol)
   Genes: ABAYE0079

16. Histidine decarboxylase, EC 4.1.1.22, 4.1.1.28
   2 H+ + L-Histidine <-> CO2 + Histamine extracellular  (cytosol)
   Genes: ABAYE1098

17. Imidazole acetaldeyde dehydrogenase, EC 1.2.1.3
   H2O + Imidazole-4-acetaldehyde + NAD+ -> 2 H+ + Imidazole-4-acetate + NADH  (cytosol)
   Genes: ABAYE1028 or ABAYE1460 or ABAYE2333 or ABAYE2837

18. FBFMO
   2 Hydantoin-propionate <-> 2 Imidazole-4-acetate + O2  (cytosol)
   Genes: ABAYE0129 or ABAYE0435 or ABAYE2606 or ABAYE2614

Genes: ABAYE2593, ABAYE3132, ABAYE3428, ABAYE0250, ABAYE0243, ABAYE0253, ABAYE0254, ABAYE3130, ABAYE3131, ABAYE0624, ABAYE2481, ABAYE2566, ABAYE2771, ABAYE2871, ABAYE3262, ABAYE0076, ABAYE0075, ABAYE0078, ABAYE0079, ABAYE1028, ABAYE1460, ABAYE2333, ABAYE2837, ABAYE1098, ABAYE0129, ABAYE0435, ABAYE2606, ABAYE2614